Drug metabolism - other enzymes in Gardnerella vaginalis
Subsystem of 2702.479 (emmamglass/bacterialvaginosis_interactions), a genome-scale metabolic model of Gardnerella vaginalis. It holds 6 reactions and 5 genes.
The model file names no subsystems; reactions are grouped by the subsystem or pathway that their identifiers have in BiGG, VMH, KEGG or MetaCyc, so a group may be only a fragment of its pathway.
The model names genes by KEGG entries, such as gvg:HMPREF0421_20441. These are probably homologs, not this organism's own genes.

- 6-Methylmercaptopurine + PRPP <=> 6-Methylthioinosine-5'-monophosphate + PPi + H+ in the cytosol. 6-Methylthiopurine 5'-Monophosphate Ribonucleotide:Diphosphate Phospho-D-Ribosyltransferase (EC 2.4.2.8), encoded by gvg:HMPREF0421_20441.
- Mercaptopurine + PRPP <=> 6-Thioinosine 5'-monophosphate + PPi + H+ in the cytosol. 6-Thioinosine 5'-Monophosphate:Diphosphate Phospho-D-Ribosyltransferase (EC 2.4.2.8), encoded by gvg:HMPREF0421_20441.
- H2O + NAD + 6-Thioinosine 5'-monophosphate <=> 6-Thioxanthine 5'-monophosphate + NADH + H+ in the cytosol. 6-thioinosine 5'-monophosphate:NAD+ oxidoreductase (EC 1.1.1.205), encoded by gvh:HMPREF9231_0768 or gvg:HMPREF0421_20943.
- H2O + ATP + L-Glutamine + 6-Thioxanthine 5'-monophosphate <=> 6-Thioguanosine monophosphate + PPi + AMP + L-Glutamate + 3 H+ in the cytosol. 6-Thioxanthine 5'-Monophosphate:L-Glutamine Amido-Ligase (Amp-Forming) (EC 6.3.5.2), encoded by gvh:HMPREF9231_0973.
- Thioguanine + PRPP <=> 6-Thioguanosine monophosphate + PPi + H+ in the cytosol. 6-Thioguanosine Monophosphate:Diphosphate Phospho-D-Ribosyltransferase (EC 2.4.2.8), encoded by gvg:HMPREF0421_20441.
- 5-FU + Ribose 1-phosphate => 5-Fluorouridine + Phosphate in the cytosol. 5-fluorouridine:phosphate alpha-D-ribosyltransferase (EC 2.4.2.3), encoded by psyt:DSAG12_03462.